Diaphorobacter-nitroreducens (paromita98/RECONSTRUCTION-OF-GENOME-SCALE-METABOLIC-MODEL): phosphatidate biosynthesis (yeast)
Organism: Diaphorobacter nitroreducens
38 reactions and 1 gene.

1. sn-Glycerol-3-phosphate:NAD+ 2-oxidoreductase, EC 1.1.1.94
   H+ + NADH + Glycerone-phosphate → NAD + Glycerol-3-phosphate  (cytosol)
   Genes: NZ_CP016278_1_3975134_3976117
   KEGG R00842; MetaNetX MNXR99876

2. Acyl-CoA:sn-glycerol-3-phosphate 2-O-acyltransferase, EC 2.3.1.15
   Glycerol-3-phosphate + Acyl-CoA → CoA + 2-Acyl-sn-glycerol 3-phosphate  (cytosol)
   KEGG R06872; MetaNetX MNXR110603

3. Acyl-CoA:2-acyl-sn-glycerol-3-phosphate O-acyltransferase, EC 2.3.1.51
   Acyl-CoA + 2-Acyl-sn-glycerol 3-phosphate → H+ + CoA + 1,2-diacyl-sn-glycerol 3-phosphate  (cytosol)
   KEGG R02242; MetaNetX MNXR107401

4. glycerol-3-phosphate acyltransferase (C12:0), EC 2.3.1.15
   Glycerol-3-phosphate + Dodecanoyl-ACP → ACP + 1-dodecanoyl-sn-glycerol 3-phosphate  (cytosol)

5. 1-tetradecanoyl-sn-glycerol 3-phosphate O-acyltransferase (n-C14:0), EC 2.3.1.51
   H+ + Myristoyl-ACP + 1-tetradecanoyl-sn-glycerol 3-phosphate ⇌ ACP + 1,2-ditetradecanoyl-sn-glycerol 3-phosphate  (cytosol)
   MetaNetX MNXR120588

6. glycerol-3-phosphate acyltransferase (C14:0), EC 2.3.1.15
   Glycerol-3-phosphate + Myristoyl-ACP ⇌ ACP + 1-tetradecanoyl-sn-glycerol 3-phosphate  (cytosol)
   MetaNetX MNXR120583

7. myristoyl-1-acylglycerol-3-phosphate O-acyltransferase, EC 2.3.1.51
   H+ + Myristoyl-CoA + 1-tetradecanoyl-sn-glycerol 3-phosphate → CoA + 1,2-ditetradecanoyl-sn-glycerol 3-phosphate  (cytosol)
   MetaNetX MNXR120587

8. 1-tetradecanoyl-sn-glycerol 3-phosphate O-acyltransferase (n-C12:0), EC 2.3.1.51
   H+ + Dodecanoyl-ACP + 1-dodecanoyl-sn-glycerol 3-phosphate → ACP + 1,2-didodecanoyl-sn-glycerol 3-phosphate  (cytosol)

9. glycerol-3-phosphate acyltransferase (C14:1), EC 2.3.1.15
   H+ + Glycerol-3-phosphate + Tetradecenoyl-ACP → ACP + 1-tetradec-7-enoyl-sn-glycerol 3-phosphate  (cytosol)

10. 1-tetradec-7-enoyl-sn-glycerol 3-phosphate O-acyltransferase (n-C14:1), EC 2.3.1.51
   Tetradecenoyl-ACP + 1-tetradec-7-enoyl-sn-glycerol 3-phosphate → ACP + 1,2-ditetradec-7-enoyl-sn-glycerol 3-phosphate  (cytosol)

11. glycerol-3-phosphate acyltransferase (C16:0), EC 2.3.1.15
   H+ + Glycerol-3-phosphate + Palmitoyl-ACP → ACP + 1-hexadecanoyl-sn-glycerol 3-phosphate  (cytosol)

12. 1-hexadecanoyl-sn-glycerol 3-phosphate O-acyltransferase (n-C16:0), EC 2.3.1.51
   Palmitoyl-ACP + 1-hexadecanoyl-sn-glycerol 3-phosphate → ACP + 1,2-dihexadecanoyl-sn-glycerol 3-phosphate  (cytosol)

13. glycerol-3-phosphate: acyl-coa acyltransferase (16:0), EC 2.3.1.15
   CoA + 1-hexadecanoyl-sn-glycerol 3-phosphate → H+ + Glycerol-3-phosphate + Palmitoyl-CoA  (cytosol)

14. glycerol-3-phosphate acyltransferase (C16:1), EC 2.3.1.15
   H+ + Glycerol-3-phosphate + Hexadecenoyl-ACP → ACP + 1-hexadec-9-enoyl-sn-glycerol 3-phosphate  (cytosol)

15. 1-hexadec-7-enoyl-sn-glycerol 3-phosphate O-acyltransferase (n-C16:1), EC 2.3.1.51
   Hexadecenoyl-ACP + 1-hexadec-9-enoyl-sn-glycerol 3-phosphate → ACP + 1,2-dihexadec-9-enoyl-sn-glycerol 3-phosphate  (cytosol)

16. glycerol-3-phosphate acyltransferase (C18:0), EC 2.3.1.15
   Glycerol-3-phosphate + Octadecanoyl-ACP → ACP + 1-octadecanoyl-sn-glycerol 3-phosphate  (cytosol)

17. 1-octadecanoyl-sn-glycerol 3-phosphate O-acyltransferase (n-C18:0), EC 2.3.1.51
   H+ + Octadecanoyl-ACP + 1-octadecanoyl-sn-glycerol 3-phosphate → ACP + 1,2-dioctadecanoyl-sn-glycerol 3-phosphate  (cytosol)

18. stearoyl-1-acylglycerol-3-phosphate O-acyltransferase, EC 2.3.1.51
   H+ + strcoa + 1-octadecanoyl-sn-glycerol 3-phosphate → CoA + 1,2-dioctadecanoyl-sn-glycerol 3-phosphate  (cytosol)

19. glycerol-3-phosphate acyltransferase (C18:1), EC 2.3.1.15
   H+ + Glycerol-3-phosphate + Octadecenoyl-ACP → ACP + 1-octadec-11-enoyl-sn-glycerol 3-phosphate  (cytosol)

20. 1-octadec-7-enoyl-sn-glycerol 3-phosphate O-acyltransferase (n-C18:1), EC 2.3.1.51
   Octadecenoyl-ACP + 1-octadec-11-enoyl-sn-glycerol 3-phosphate → ACP + 1,2-dioctadec-11-enoyl-sn-glycerol 3-phosphate  (cytosol)

21. myristoyl-glycerol-3-phosphate O-acyltransferase, EC 2.3.1.15
   Glycerol-3-phosphate + Myristoyl-CoA → CoA + 1-tetradecanoyl-sn-glycerol 3-phosphate  (cytosol)

22. acyl-CoA:sn-glycerol-3-phosphate 1-O-acyltransferase, EC 2.3.1.15
   Glycerol-3-phosphate + strcoa → CoA + 1-octadecanoyl-sn-glycerol 3-phosphate  (cytosol)

23. isoheptadecanoyl-glycerol-3-phosphate O-acyltransferase, EC 2.3.1.15
   Glycerol-3-phosphate + fa11coa → CoA + 1-isoheptadecanoyl-sn-glycerol 3-phosphate  (cytosol)

24. isoheptadecanoyl-1-acylglycerol-3-phosphate O-acyltransferase, EC 2.3.1.51
   fa11coa + 1-isoheptadecanoyl-sn-glycerol 3-phosphate → H+ + CoA + 1,2-diisoheptadecanoyl-sn-glycerol 3-phosphate  (cytosol)

25. anteisoheptadecanoyl-glycerol-3-phosphate O-acyltransferase, EC 2.3.1.15
   Glycerol-3-phosphate + fa12coa → CoA + 1-anteisoheptadecanoyl-sn-glycerol 3-phosphate  (cytosol)

26. anteisoheptadecanoyl-1-acylglycerol-3-phosphate O-acyltransferase, EC 2.3.1.51
   fa12coa + 1-anteisoheptadecanoyl-sn-glycerol 3-phosphate → H+ + CoA + 1,2-dianteisoheptadecanoyl-sn-glycerol 3-phosphate  (cytosol)

27. isotetradecanoyl-glycerol-3-phosphate O-acyltransferase, EC 2.3.1.15
   Glycerol-3-phosphate + fa1coa → CoA + 1-isotetradecanoyl-sn-glycerol 3-phosphate  (cytosol)

28. isotetradecanoyl-1-acylglycerol-3-phosphate O-acyltransferase, EC 2.3.1.51
   fa1coa + 1-isotetradecanoyl-sn-glycerol 3-phosphate → H+ + CoA + 1,2-diisotetradecanoyl-sn-glycerol 3-phosphate  (cytosol)

29. isopentadecanoyl-glycerol-3-phosphate O-acyltransferase, EC 2.3.1.15
   Glycerol-3-phosphate + fa3coa → CoA + 1-isopentadecanoyl-sn-glycerol 3-phosphate  (cytosol)

30. isopentadecanoyl-1-acylglycerol-3-phosphate O-acyltransferase, EC 2.3.1.51
   fa3coa + 1-isopentadecanoyl-sn-glycerol 3-phosphate → H+ + CoA + 1,2-diisopentadecanoyl-sn-glycerol 3-phosphate  (cytosol)

31. anteisopentadecanoyl-glycerol-3-phosphate O-acyltransferase, EC 2.3.1.15
   Glycerol-3-phosphate + fa4coa → CoA + 1-anteisopentadecanoyl-sn-glycerol 3-phosphate  (cytosol)

32. anteisopentadecanoyl-1-acylglycerol-3-phosphate O-acyltransferase, EC 2.3.1.51
   fa4coa + 1-anteisopentadecanoyl-sn-glycerol 3-phosphate → H+ + CoA + 1,2-dianteisopentadecanoyl-sn-glycerol 3-phosphate  (cytosol)

33. isohexadecanoyl-glycerol-3-phosphate O-acyltransferase, EC 2.3.1.15
   Glycerol-3-phosphate + fa6coa → CoA + 1-isohexadecanoyl-sn-glycerol 3-phosphate  (cytosol)

34. isohexadecanoyl-1-acylglycerol-3-phosphate O-acyltransferase, EC 2.3.1.51
   fa6coa + 1-isohexadecanoyl-sn-glycerol 3-phosphate → H+ + CoA + 1,2-diisohexadecanoyl-sn-glycerol 3-phosphate  (cytosol)

35. palmitoyl-1-acylglycerol-3-phosphate O-acyltransferase, EC 2.3.1.51
   Palmitoyl-CoA + 1-hexadecanoyl-sn-glycerol 3-phosphate → CoA + 1,2-dihexadecanoyl-sn-glycerol 3-phosphate  (cytosol)

36. 1-Palmitoylglycerol-3-phosphate:NADP+ oxidoreductase, EC 1.1.1.101
   NADP + 1-Palmitoylglycerol 3-phosphate ⇌ NADPH + Palmitoylglycerone phosphate  (cytosol)
   KEGG R03357; MetaNetX MNXR108117

37. Acyl-CoA:glycerone-phosphate O-acyltransferase, EC 2.3.1.42
   Glycerone-phosphate + Acyl-CoA → CoA + Acylglycerone phosphate  (cytosol)
   KEGG R01013; MetaNetX MNXR106789

38. rxn06663, EC 1.1.1.101
   NADP + 1-Alkyl-sn-glycero-3-phosphate ⇌ H+ + NADPH + O-Alkylglycerone phosphate  (cytosol)
   KEGG R04360; MetaNetX MNXR108840